One subsystem of AGORA2 Streptococcus pneumoniae GA60080, a genome-scale metabolic model of Streptococcus pneumoniae GA60080, version 2.01: 10 reactions.

1. Cobinamide adenyltransferase, EC 2.5.1.17
   ATP + Cobinamide + H+ <-> Adenosyl cobinamide + triphosphate(5-)  (cytosol)

2. Adenosyl cobinamide kinase, EC 2.7.1.156
   Adenosyl cobinamide + ATP -> Adenosyl cobinamide phosphate + ADP + H+  (cytosol)

3. Adenosyl cobinamide phosphate guanyltransferase, EC 2.7.1.156
   Adenosyl cobinamide phosphate + GTP + H+ -> Adenosine-GDP-cobinamide + Diphosphate  (cytosol)

4. Adenosylcobalamin 5-phosphate synthase, EC 3.1.3.73
   Adenosine-GDP-cobinamide + N1-(alpha-D-ribosyl)-5,6-dimethylbenzimidazole -> Adenosylcobalamin + GMP + H+  (cytosol)

5. Oxygen Independent coproporphyrinogen-III oxidase, EC 1.3.99.22
   2 S-Adenosyl-L-methionine + Coproporphyrinogen III -> 2 CO2 + 2 5-Deoxyadenosine + 2 L-methionine + Protoporphyrinogen IX  (cytosol)

6. protoporphyrinogen oxidase (anaerobic), EC 1.3.3.4
   3 Fumarate + Protoporphyrinogen IX -> Protoporphyrin + 3 Succinate  (cytosol)

7. alpha-ribazole 5-phosphate phosphatase, EC 3.1.3.-
   N1-(5-Phospho-alpha-D-ribosyl)-5,6-dimethylbenzimidazole + H2O -> phosphate + N1-(alpha-D-ribosyl)-5,6-dimethylbenzimidazole  (cytosol)

8. uroporphyrinogen methyltransferase, EC 2.1.1.107
   2 S-Adenosyl-L-methionine + Uroporphyrinogen III -> 2 S-Adenosyl-L-homocysteine + dihydrosirohydrochlorin + H+  (cytosol)

9. sirohydrochlorin dehydrogenase (NAD), EC 1.3.1.76, 2.1.1.107
   dihydrosirohydrochlorin + NAD+ -> H+ + NADH + sirohydrochlorin  (cytosol)

10. sirohydrochlorin ferrochelatase, EC 2.1.1.107, 1.3.1.76, 4.99.1.4
   Fe2+ + sirohydrochlorin -> 3 H+ + Siroheme  (cytosol)

Subsystem: Vitamin B12 metabolism